Path2Models BMID000000141331: Biosynthesis of unsaturated fatty acids
Organism: Bifidobacterium animalis subsp. lactis (strain AD011)
7 reactions and 5 genes.
The model assigns no subsystems; reactions are grouped by the KEGG pathway of their KEGG reaction, so a group may be only a fragment of its pathway. Arrows are two-way because the pipeline did not curate directions.

reaction | equation | compartment | EC | gene rule | PMID
R07762 | CO(2) + 3-Oxostearoyl-[acp] + holo-[acyl-carrier protein] <=> carboxyacetyl-[acyl-carrier protein] + palmitoyl-[acyl-carrier protein] | intracellular | 2.3.1.179, 2.3.1.199, 2.3.1.41 | BLA_0302 | -
R07763 | H(+) + 3-Oxostearoyl-[acp] + NADPH <=> 3-Hydroxyoctadecanoyl-[acp] + NADP(+) | intracellular | 1.1.1.100 | BLA_0302 | -
R07764 | H2O + (2E)-Octadecenoyl-[acp] <=> 3-Hydroxyoctadecanoyl-[acp] | intracellular | 4.2.1.134 | BLA_0302 | -
R07765 | H(+) + NADH(2-) + (2E)-Octadecenoyl-[acp] <=> Octadecanoyl-[acyl-carrier protein] + NAD(+) | intracellular | 1.3.1.93 | BLA_0302 | -
Stearoyl-CoA hydrolase | H2O + stearoyl-CoA(4-) <=> H(+) + CoA + stearate | intracellular | 3.1.2.2, 3.1.2.20 | BLA_0477 | -
Oleoyl-CoA hydrolase | H2O + oleoyl-CoA(4-) <=> H(+) + CoA + oleate | intracellular | 3.1.2.-, 3.1.2.2, 3.1.2.20 | BLA_0477 | -
Palmitoyl-CoA hydrolase | H2O + palmitoyl-CoA <=> H(+) + palmitate + CoA | intracellular | 3.1.2.2, 3.1.2.22 | BLA_0477 or BLA_1206 or BLA_1293 or BLA_1419 | -

Genes: BLA_0302, BLA_0477, BLA_1206, BLA_1293, BLA_1419